One subsystem of 1415775.6 (emmamglass/PATHGENN), a genome-scale metabolic model of Clostridium baratii str. Sullivan: 4 reactions and 5 genes.
The model file names no subsystems; reactions are grouped by the subsystem or pathway that their identifiers have in BiGG, VMH, KEGG or MetaCyc, so a group may be only a fragment of its pathway.
Gene identifiers with a prefix, such as salq:SYNTR_2221, appear to be sequence matches in KEGG and can belong to other species.

reaction | equation | compartment | EC | gene rule | PMID
3,4-Dihydroxyphenylacetate:oxygen 2,3-oxidoreductase (decyclizing) | Homoprotocatechuate + O2 → 5-Carboxymethyl-2-hydroxymuconic semialdehyde + H+ | cytosol | 1.13.11.15 | salq:SYNTR_2221 | -
3,4-Dihydroxyphenylglycolaldehyde Reductase | 3,4-Dihydroxymandelaldehyde + NADH + H+ ⇌ 3,4-Dihydroxyphenylethyleneglycol + NAD | cytosol | 1.1.1.1 | dsa:Desal_0467 or tma:TM0920 or vsc:VSVS12_03338 | -
L Tyrosine Carboxy Lyase Tyramine Forming | H+ + L-Tyrosine → Tyramine + CO2 | cytosol | 4.1.1.25, 4.1.1.28 | splb:SFPGR_25870 | -
L-Tyrosine Ammonia-Lyase (Trans-P-Hydroxycinnamate-Forming) | L-Tyrosine → 4-Coumarate + NH3 | cytosol | 4.3.1.23, 4.3.1.25 | - | -

Subsystem: Tyrosine metabolism